One subsystem of Vibrio natriegens (jmcamza/biotech-strains-gems), a genome-scale metabolic model of Vibrio natriegens: 39 reactions and 38 genes.
The model file names no subsystems; reactions are grouped by the subsystem or pathway that their identifiers have in BiGG, VMH, KEGG or MetaCyc, so a group may be only a fragment of its pathway.

1. Acetylornithine deacetylase, EC 3.5.1.16
   N2-Acetyl-L-ornithine + H2O -> Acetate + Ornithine  (cytosol)
   Genes: WP_065302948.1

2. Ornithine carbamoyltransferase, EC 2.1.3.3
   Carbamoyl phosphate + Ornithine <-> L-Citrulline + H+ + Phosphate  (cytosol)
   Genes: WP_020334483.1

3. Argininosuccinate synthase, EC 6.3.4.5
   L-Aspartate + ATP + L-Citrulline -> AMP + N(omega)-(L-Arginino)succinate + H+ + Diphosphate  (cytosol)
   Genes: WP_014233156.1 or WP_014233157.1

4. Argininosuccinate lyase, EC 4.3.2.1
   N(omega)-(L-Arginino)succinate <-> L-Arginine + Fumarate  (cytosol)
   Genes: WP_014233156.1

5. Arginine decarboxylase, EC 4.1.1.19
   L-Arginine + H+ -> Agmatine + CO2  (cytosol)
   Genes: WP_024373026.1

6. Agmatinase, EC 3.5.3.11
   Agmatine + H2O -> Putrescine + Urea  (cytosol)
   Genes: WP_014233532.1

7. Putrescine Transaminase, EC 2.6.1.82
   2-Oxoglutarate + Putrescine -> 4-Aminobutanal + L-Glutamate  (cytosol)
   Genes: WP_065303252.1

8. Aminobutyraldehyde dehydrogenase, EC 1.2.1.3
   4-Aminobutanal + H2O + NAD+ -> 4-Aminobutanoate + 2 H+ + NADH  (cytosol)
   Genes: WP_065303942.1

9. 4-aminobutyrate transaminase, EC 2.6.1.19
   4-Aminobutanoate + 2-Oxoglutarate -> L-Glutamate + Succinic semialdehyde  (cytosol)
   Genes: WP_014232018.1 or WP_014234566.1 or WP_065303252.1 or WP_065303882.1

10. N-acetylglutamate synthase, EC 2.3.1.1
   Acetyl-CoA + L-Glutamate -> N-Acetyl-L-glutamate + CoA + H+  (cytosol)
   Genes: WP_065302800.1

11. Acetylglutamate kinase, EC 2.7.2.8
   N-Acetyl-L-glutamate + ATP -> N-Acetyl-L-glutamyl 5-phosphate + ADP  (cytosol)
   Genes: WP_014233158.1

12. N-acetyl-g-glutamyl-phosphate reductase, EC 1.2.1.38
   N-Acetyl-L-glutamate 5-semialdehyde + NADP+ + Phosphate <-> N-Acetyl-L-glutamyl 5-phosphate + H+ + NADPH  (cytosol)
   Genes: WP_020334620.1

13. Acetylornithine transaminase, EC 2.6.1.11
   N2-Acetyl-L-ornithine + 2-Oxoglutarate <-> N-Acetyl-L-glutamate 5-semialdehyde + L-Glutamate  (cytosol)
   Genes: WP_014233192.1 or WP_065303252.1

14. N-acetylornithine deacetylase
   N-Acetyl-L-glutamate 5-semialdehyde + H2O -> Acetate + L-Glutamate 5-semialdehyde  (cytosol)
   Genes: WP_065302948.1

15. L-glutamate 5-semialdehyde dehydratase (spontaneous)
   L-Glutamate 5-semialdehyde -> 1-Pyrroline-5-carboxylate + H+ + H2O  (cytosol)
   Genes: none (spontaneous)

16. 1-pyrroline-5-carboxylate dehydrogenase, EC 1.5.1.12
   1-Pyrroline-5-carboxylate + 2 H2O + NAD+ -> L-Glutamate + H+ + NADH  (cytosol)
   Genes: WP_020335027.1

17. Glutamate 5-kinase, EC 2.7.2.11
   ATP + L-Glutamate -> ADP + L-Glutamate 5-phosphate  (cytosol)
   Genes: WP_014231006.1

18. Glutamate-5-semialdehyde dehydrogenase, EC 1.2.1.41
   L-Glutamate 5-phosphate + H+ + NADPH -> L-Glutamate 5-semialdehyde + NADP+ + Phosphate  (cytosol)
   Genes: WP_065302035.1

19. Pyrroline-5-carboxylate reductase, EC 1.5.1.2
   1-Pyrroline-5-carboxylate + 2 H+ + NADPH -> NADP+ + L-Proline  (cytosol)
   Genes: WP_065302755.1 or WP_065302896.1

20. Proline dehydrogenase, EC 1.5.99.8
   FAD + L-Proline -> 1-Pyrroline-5-carboxylate + FADH2 + H+  (cytosol)
   Genes: WP_020335027.1

21. Pyrroline-5-carboxylate reductase(nadh), EC 1.5.99.8
   1-Pyrroline-5-carboxylate + 2 H+ + NADH -> NAD+ + L-Proline  (cytosol)
   Genes: WP_065302755.1

22. Succinate-semialdehyde dehydrogenase (NAD), EC 1.2.1.24
   H2O + NAD+ + Succinic semialdehyde -> 2 H+ + NADH + Succinate  (cytosol)
   Genes: WP_014233917.1 or WP_065303803.1

23. Succinate-semialdehyde dehydrogenase (NADP), EC 1.2.1.79
   H2O + NADP+ + Succinic semialdehyde -> 2 H+ + NADPH + Succinate  (cytosol)
   Genes: WP_014232019.1 or WP_065303803.1

24. L Arginine pyruvate transaminase, EC 2.6.1.84
   L-Arginine + Pyruvate <-> L-Alanine + 2-Oxoarginine  (cytosol)
   Genes: WP_065303091.1

25. Oxoarginine decarboxylase, EC 4.1.1.75
   H+ + 2-Oxoarginine -> CO2 + 4-Guanidinobutanal  (cytosol)

26. 4 Guanidinobutanoate, EC 1.2.1.54
   H2O + NAD+ + 4-Guanidinobutanal -> 2 H+ + NADH + 4 Guanidinobutanoate  (cytosol)
   Genes: WP_065302129.1

27. 4-Guanidinobutanoate amidinohydrolase, EC 3.5.3.7
   H2O + 4 Guanidinobutanoate -> 4-Aminobutanoate + Urea  (cytosol)

28. Arginine succinyltransferase, EC 2.3.1.109
   L-Arginine + Succinyl-CoA -> CoA + H+ + N2-Succinyl-L-arginine  (cytosol)
   Genes: WP_014233191.1

29. Succinylarginine dihydrolase, EC 3.5.3.23
   2 H+ + 2 H2O + N2-Succinyl-L-arginine -> CO2 + 2 Ammonium + N2-Succinyl-L-ornithine  (cytosol)

30. Succinylornithine transaminase, EC 2.6.1.81
   2-Oxoglutarate + N2-Succinyl-L-ornithine -> L-Glutamate + N2-Succinyl-L-glutamate 5-semialdehyde  (cytosol)
   Genes: WP_014233192.1

31. Succinylglutamic semialdehyde dehydrogenase, EC 1.2.1.71
   H2O + NAD+ + N2-Succinyl-L-glutamate 5-semialdehyde -> 2 H+ + NADH + N2-Succinyl-L-glutamate  (cytosol)
   Genes: WP_014233190.1

32. Succinylglutamate desuccinylase, EC 3.5.1.96
   H2O + N2-Succinyl-L-glutamate -> L-Glutamate + Succinate  (cytosol)
   Genes: WP_065296732.1

33. Ornithine cyclodeaminase, EC 4.3.1.12
   Ornithine -> Ammonium + L-Proline  (cytosol)
   Genes: WP_065303388.1 or WP_065303994.1

34. Ornithine Decarboxylase, EC 4.1.1.17
   H+ + Ornithine -> CO2 + Putrescine  (cytosol)
   Genes: WP_065303135.1

35. Aminopeptidase (pro-gly)
   H2O + L-Prolinylglycine -> Glycine + L-Proline  (cytosol)
   Genes: WP_020334476.1 or WP_065301991.1 or WP_065302033.1 or WP_065302483.1

36. Arginine decarboxylase, EC 4.1.1.19
   L-Arginine + H+ -> Agmatine + CO2  (periplasm)
   Genes: WP_024373026.1

37. Carbamoyl-phosphate synthase (glutamine-hydrolysing), EC 6.3.5.5
   2 ATP + L-Glutamine + H2O + Bicarbonate -> 2 ADP + Carbamoyl phosphate + L-Glutamate + 2 H+ + Phosphate  (cytosol)
   Genes: WP_014230813.1 or WP_065301960.1 or (WP_014230813.1 and WP_065301960.1)

38. Glutathionylspermidine amidase, EC 3.5.1.-, 3.5.1.78
   Glutathionylspermidine + H2O -> Reduced glutathione + Spermidine  (cytosol)
   Genes: WP_065302162.1

39. Glutathionylspermidine synthetase, EC 6.3.1.8, 6.3.1.9
   ATP + Reduced glutathione + Spermidine -> ADP + Glutathionylspermidine + H+ + Phosphate  (cytosol)
   Genes: WP_065302162.1

Subsystem: Arginine and proline metabolism